KBase model GCF_000279145.1: Folate biosynthesis
Organism: Melioribacter roseus P3M-2
14 reactions and 10 genes.
The model file names no subsystems; reactions are grouped by the subsystem or pathway that their identifiers have in BiGG, VMH, KEGG or MetaCyc, so a group may be only a fragment of its pathway.

reaction | equation | compartment | EC | gene rule | PMID
chorismate:L-glutamine aminotransferase | L-Glutamine + Chorismate <-> L-Glutamate + ADC | cytosol | 2.6.1.85 | MROS_RS14300 or MROS_RS14300 or MROS_RS06105 | -
7,8-dihydropteroate:L-glutamate ligase (ADP-forming) | ATP + L-Glutamate + Dihydropteroate -> ADP + Phosphate + H+ + Dihydrofolate | cytosol | 6.3.2.12, 6.3.2.17 | MROS_RS00070 | -
Tetrahydrofolate:L-glutamate gamma-ligase (ADP-forming) | ATP + L-Glutamate + Tetrahydrofolate -> ADP + Phosphate + H+ + THF-L-glutamate | cytosol | 6.3.2.17 | MROS_RS00070 | -
4-amino-4-deoxychorismate pyruvate-lyase | ADC -> Pyruvate + H+ + ABEE | cytosol | 4.1.3.38 | MROS_RS06100 | -
2-amino-4-hydroxy-6-hydroxymethyl-7,8-dihydropteridine-diphosphate:4-aminobenzoate 2-amino-4-hydroxydihydropteridine-6-methenyltransferase | ABEE + 2-Amino-4-hydroxy-6-hydroxymethyl-7-8-dihydropteridinediphosphate -> PPi + H+ + Dihydropteroate | cytosol | 2.5.1.15 | MROS_RS12855 | -
2-amino-4-hydroxy-6-hydroxymethyl-7,8-dihydropteridine:4-aminobenzoate 2-amino-4-hydroxydihydropteridine-6-methenyltransferase | ABEE + 6-hydroxymethyl dihydropterin <-> H2O + Dihydropteroate | cytosol | 2.5.1.15 | MROS_RS12855 | -
GTP 8,9-hydrolase | H2O + GTP -> Formamidopyrimidine nucleoside triphosphate | cytosol | 3.5.4.16 | MROS_RS10240 | -
formamidopyrimidine nucleoside triphosphate amidohydrolase | H2O + Formamidopyrimidine nucleoside triphosphate <-> Formate + H+ + 2,5-Diaminopyrimidine nucleoside triphosphate | cytosol | 3.5.4.16 | MROS_RS10240 | -
2,5-Diaminopyrimidine nucleoside triphosphate mutase | 2,5-Diaminopyrimidine nucleoside triphosphate <-> 2,5-Diamino-6-(5'-triphosphoryl-3',4'-trihydroxy-2'-oxopentyl)- amino-4-oxopyrimidine | cytosol | 3.5.4.16 | MROS_RS10240 | -
2-Amino-4-hydroxy-6-(erythro-1,2,3-trihydroxypropyl) dihydropteridine triphosphate hydrolase | 2,5-Diamino-6-(5'-triphosphoryl-3',4'-trihydroxy-2'-oxopentyl)- amino-4-oxopyrimidine -> H2O + 7,8-Dihydroneopterin 3'-triphosphate | cytosol | 3.5.4.16 | MROS_RS10240 | -
2-amino-4-hydroxy-6-(erythro-1,2,3-trihydroxypropyl) dihydropteridine triphosphate lyase | 7,8-Dihydroneopterin 3'-triphosphate <-> Triphosphate + 6-Pyruvoyltetrahydropterin | cytosol | 4.2.3.12 | MROS_RS10235 | -
2-Amino-4-hydroxy-6-(erythro-1,2,3-trihydroxypropyl) dihydropteridine triphosphate phosphohydrolase (alkaline optimum) | 3 H2O + 7,8-Dihydroneopterin 3'-triphosphate -> 3 Phosphate + 3 H+ + Dihydroneopterin | cytosol | 3.1.3.1 | MROS_RS03325 | -
2-amino-4-hydroxy-6-(D-erythro-1,2,3-trihydroxypropyl)-7,8-dihydropteridine glycolaldehyde-lyase | Dihydroneopterin <-> Glycolaldehyde + 6-hydroxymethyl dihydropterin | cytosol | 4.1.2.25 | MROS_RS00765 | -
ATP:2-amino-4-hydroxy-6-hydroxymethyl-7,8-dihydropteridine 6'-pyrophosphotransferase | ATP + 6-hydroxymethyl dihydropterin <-> AMP + H+ + 2-Amino-4-hydroxy-6-hydroxymethyl-7-8-dihydropteridinediphosphate | cytosol | 2.7.6.3 | MROS_RS00760 | -